Glycolysis/gluconeogenesis in Escherichia coli PA3
Subsystem of AGORA2 Escherichia coli PA3, a genome-scale metabolic model of Escherichia coli PA3, version 2.01. It holds 33 reactions and 42 genes.

- H2O + Salicin 6-phosphate -> 2-(Hydroxymethyl)phenol + D-Glucose 6-phosphate in the cytosol. 6-phospho-beta-glucosidase (EC 3.2.1.86), encoded by ECPA3_RS07605. MetaNetX MNXR68225.
- D-Glucose 6-phosphate <-> beta-D-glucose 6-phosphate in the cytosol. alpha-D-Glucose 6-phosphate ketol-isomerase (EC 5.3.1.9), encoded by ECPA3_RS01960. MetaNetX MNXR69084.
- beta-D-glucose 6-phosphate <-> D-Fructose 6-phosphate in the cytosol. beta-D-Glucose 6-phosphate ketol-isomerase (EC 5.3.1.9), encoded by ECPA3_RS01960. MetaNetX MNXR82946.
- ATP + D-Fructose 6-phosphate -> ADP + D-Fructose 1,6-bisphosphate + H+ in the cytosol. Phosphofructokinase (EC 2.7.1.11), encoded by 1005488.3.2103_23.peg or 1005488.3.4760_22.peg. MetaNetX MNXR102507.
- D-Fructose 1,6-bisphosphate <-> Dihydroxyacetone phosphate + Glyceraldehyde 3-phosphate in the cytosol. Fructose-Bisphosphate Aldolase (EC 4.1.2.13), encoded by 1005488.3.2624_4.peg or 1005488.3.3688_5.peg or 1005488.3.4262_5.peg. Rhea 14732; KEGG R01068; MetaNetX MNXR99459.
- Dihydroxyacetone phosphate <-> Glyceraldehyde 3-phosphate in the cytosol. Triose-Phosphate Isomerase (EC 5.3.1.1), encoded by 1005488.3.4764_45.peg. KEGG R01015; MetaNetX MNXR104918.
- Glyceraldehyde 3-phosphate + NAD+ + phosphate <-> 3-Phospho-D-glyceroyl phosphate + H+ + NADH in the cytosol. Glyceraldehyde-3-Phosphate Dehydrogenase (EC 1.2.1.12, 1.2.1.59), encoded by ECPA3_RS16395 or ECPA3_RS14440. Rhea 10303; KEGG R01061; MetaNetX MNXR100040.
- 3-Phospho-D-glyceroyl phosphate + H2O -> 3-Phospho-D-glycerate + H+ + phosphate in the cytosol. Acylphosphatase (EC 3.6.1.7), encoded by ECPA3_RS11915. KEGG R01515; MetaNetX MNXR95410.
- 3-Phospho-D-glycerate + ATP <-> 3-Phospho-D-glyceroyl phosphate + ADP in the cytosol. Phosphoglycerate Kinase (EC 2.7.2.3), encoded by 1005488.3.3689_30.peg. Rhea 14804; KEGG R01512; MetaNetX MNXR102538.
- D-Glycerate 2-phosphate <-> 3-Phospho-D-glycerate in the cytosol. Phosphoglycerate Mutase (EC 5.4.2.1, 5.4.2.11, 5.4.2.12), encoded by 1005488.3.4414_34.peg or 1005488.3.78_33.peg or 1005488.3.894_33.peg. Rhea 15904; KEGG R01518; MetaNetX MNXR102547.
- D-Fructose 1,6-bisphosphate + H2O -> D-Fructose 6-phosphate + phosphate in the cytosol. Fructose-Bisphosphatase (EC 3.1.3.11), encoded by 1005488.3.3698_10.peg or 1005488.3.4770_10.peg or 1005488.3.5102_8.peg. MetaNetX MNXR99465.
- D-Glucose 6-phosphate <-> D-Fructose 6-phosphate in the cytosol. Glucose-6-Phosphate Isomerase (EC 5.3.1.9), encoded by 1005488.3.4871_27.peg. MetaNetX MNXR102535.
- beta D-Glucose 1-phosphate <-> beta-D-glucose 6-phosphate in the cytosol. phosphoglucomutase (EC 5.4.2.2), encoded by ECPA3_RS16650. MetaNetX MNXR6562.
- D-Glucose 1-phosphate <-> D-Glucose 6-phosphate in the cytosol. Phosphoglucomutase (EC 5.4.2.2, 5.4.2.5, 5.4.2.8), encoded by ECPA3_RS21000. KEGG R08639; MetaNetX MNXR102548.
- H2O + Salicin 6-phosphate -> 2-(Hydroxymethyl)phenol + beta-D-glucose 6-phosphate in the cytosol. Salicin 6 phosphate glucohydrolase (EC 3.2.1.86), encoded by ECPA3_RS08575 or ECPA3_RS07605. MetaNetX MNXR54928.
- Arbutin 6-phosphate + H2O -> D-Glucose 6-phosphate + Hydroquinone in the cytosol. Arbutin 6-phosphate glucohydrolase (EC 3.2.1.86), encoded by ECPA3_RS07605. MetaNetX MNXR80352.
- Arbutin 6-phosphate + H2O -> beta-D-glucose 6-phosphate + Hydroquinone in the cytosol. Arbutin 6-phosphate glucohydrolase (EC 3.2.1.86), encoded by ECPA3_RS08575 or ECPA3_RS07605. MetaNetX MNXR79708.
- Acetate + ATP + CoA -> Acetyl-CoA + AMP + Diphosphate in the cytosol. Acetyl Coenzyme A Synthetase (EC 6.2.1.1), encoded by ECPA3_RS01675. Rhea 23179; KEGG R00235; MetaNetX MNXR95413.
- S-Acetyldihydrolipoamide + CoA <-> Acetyl-CoA + dihydrolipoamide in the cytosol. pyruvate dehydrogenase (dihydrolipoamide) reversible (EC 2.3.1.12), encoded by ECPA3_RS23920. MetaNetX MNXR55828.
- dihydrolipoamide + NAD+ -> H+ + lipoamide + NADH in the cytosol. pyruvate dehydrogenase (dihydrolipoamide dehydrogenase) (EC 1.8.1.4), encoded by ECPA3_RS23915 or ECPA3_RS23915 or ECPA3_RS22820. MetaNetX MNXR55548.
- Ethanol + NAD+ <-> Acetaldehyde + H+ + NADH in the cytosol. alcohol dehydrogenase (ethanol) (EC 1.1.1.1, 1.1.1.71), encoded by ECPA3_RS16120 or ECPA3_RS04260 or ECPA3_RS17420 or ECPA3_RS00740 or ECPA3_RS22680. Rhea 25293; KEGG R00754; MetaNetX MNXR95725.
- 6-Phospho-beta-D-glucosyl-(1,4)-D-glucose + H2O -> D-Glucose 6-phosphate + D-glucose in the cytosol. 6-phospho-beta-glucosidase (EC 3.2.1.86), encoded by ECPA3_RS07605. MetaNetX MNXR93692.
- beta D-glucose <-> D-glucose in the cytosol. aldose 1-epimerase (glucose), reversible (EC 5.1.3.3), encoded by ECPA3_RS20670. MetaNetX MNXR93728.
- ATP + D-glucose -> ADP + D-Glucose 6-phosphate + H+ in the cytosol. Hexokinase (D-Glucose:ATP) (EC 2.7.1.1, 2.7.1.2), encoded by ECPA3_RS09975. Rhea 17828; KEGG R00299; MetaNetX MNXR100612.
- D-Glycerate 2-phosphate <-> H2O + Phosphoenolpyruvate in the cytosol. Enolase (EC 4.2.1.11), encoded by 1005488.3.3520_3.peg. Rhea 10167; KEGG R00658; MetaNetX MNXR97932.
- ADP + H+ + Phosphoenolpyruvate -> ATP + Pyruvate in the cytosol. Pyruvate Kinase (EC 2.7.1.40), encoded by 1005488.3.2055_36.peg or 1005488.3.2247_36.peg. Rhea 18160; KEGG R00200; MetaNetX MNXR103371.
- L-lactate + NAD+ <-> H+ + NADH + Pyruvate in the cytosol. L-Lactate Dehydrogenase (EC 1.1.1.27), encoded by ECPA3_RS04185. Rhea 23447; KEGG R00703; MetaNetX MNXR101040.
- ATP + H2O + Pyruvate -> AMP + 2 H+ + Phosphoenolpyruvate + phosphate in the cytosol. phosphoenolpyruvate synthase (EC 2.7.9.2), encoded by ECPA3_RS14825. MetaNetX MNXR4414.
- ATP + D-Fructose 1-phosphate -> ADP + D-Fructose 1,6-bisphosphate + H+ in the cytosol. fructose-1-phosphate kinase (EC 2.7.1.56), encoded by ECPA3_RS11305 and unknown gene. MetaNetX MNXR2301.
- D-Glucose 1-phosphate + H2O -> D-glucose + phosphate in the cytosol. Glucose-1-phosphatase, irreversible, encoded by ECPA3_RS19320.
- ATP + D-Glucose 1-phosphate + H+ -> ADP alpha-D-glucoside(2-) + Diphosphate in the cytosol. glucose-1-phosphate adenylyltransferase (EC 2.7.7.27), encoded by ECPA3_RS05195 and unknown gene. MetaNetX MNXR33815.
- ATP + beta D-glucose -> ADP + beta-D-glucose 6-phosphate + H+ in the cytosol. ATPD-glucose 6-phosphotransferase (EC 2.7.1.1), encoded by ECPA3_RS09975. MetaNetX MNXR5673.
- ATP + D-Tagatose 6-phosphate -> ADP + H+ + D-Tagatose 1,6-biphosphate in the cytosol. Phosphofructokinase (EC 2.7.1.11), encoded by (unknown gene and ECPA3_RS11305) or ECPA3_RS02530. MetaNetX MNXR4173.

Genes: ECPA3_RS07605, ECPA3_RS08575, ECPA3_RS01675, ECPA3_RS11915, ECPA3_RS16120, ECPA3_RS04260, ECPA3_RS17420, ECPA3_RS00740, ECPA3_RS22680, 1005488.3.3520_3.peg, 1005488.3.2624_4.peg, 1005488.3.3688_5.peg, 1005488.3.4262_5.peg, 1005488.3.3698_10.peg, 1005488.3.4770_10.peg, 1005488.3.5102_8.peg, ECPA3_RS11305, ECPA3_RS19320, ECPA3_RS01960, ECPA3_RS20670, ECPA3_RS16395, ECPA3_RS14440, ECPA3_RS05195, ECPA3_RS09975, ECPA3_RS04185, ECPA3_RS23920, ECPA3_RS23915, ECPA3_RS22820, 1005488.3.2103_23.peg, 1005488.3.4760_22.peg, ECPA3_RS02530, 1005488.3.4871_27.peg, 1005488.3.3689_30.peg, 1005488.3.4414_34.peg, 1005488.3.78_33.peg, 1005488.3.894_33.peg, ECPA3_RS21000, ECPA3_RS16650, ECPA3_RS14825, 1005488.3.2055_36.peg, 1005488.3.2247_36.peg, 1005488.3.4764_45.peg